Lactobacillus plantarum strain K35 (Tjmoutinho/Lactobacillus): genome-scale metabolic model of Lactiplantibacillus plantarum
File 1590.326.xml in the GitHub repository Tjmoutinho/Lactobacillus.

The model has 1121 reactions, 1165 metabolites and 691 genes. Metabolites by compartment: cytosol 1065, extracellular 100.
The model file names no subsystems; reactions are grouped by the subsystem or pathway that their identifiers have in BiGG, VMH, KEGG or MetaCyc, so a group may be only a fragment of its pathway.

Subsystems (reactions, genes):
- Reactions with no subsystem: 283, 249
- Transport: 109, 121
- Exchange and demand reactions: 101, 0
- Purine metabolism: 46, 45
- Pyrimidine metabolism: 42, 43
- Glycolysis / Gluconeogenesis: 22, 46
- Arginine and proline metabolism: 21, 18
- Glycine, serine and threonine metabolism: 21, 30
- Cysteine and methionine metabolism: 18, 20
- Fatty acid biosynthesis: 18, 5
- Porphyrin and chlorophyll metabolism: 17, 4
- Galactose metabolism: 16, 21
- Phenylalanine, tyrosine and tryptophan biosynthesis: 16, 15
- Histidine metabolism: 15, 15
- Amino sugar and nucleotide sugar metabolism: 15, 17
- Alanine, aspartate and glutamate metabolism: 14, 20
- Pentose and glucuronate interconversions: 13, 18
- Pentose phosphate pathway: 13, 22
- Pantothenate and CoA biosynthesis: 11, 7
- One carbon pool by folate: 11, 7
- Folate biosynthesis: 10, 9
- Glycerophospholipid metabolism: 10, 11
- Terpenoid backbone biosynthesis: 9, 12
- Pyruvate metabolism: 9, 21
- Fructose and mannose metabolism: 9, 11
- Starch and sucrose metabolism: 8, 12
- Propanoate metabolism: 8, 15
- Riboflavin metabolism: 8, 6
- Thiamine metabolism: 8, 8
- Nicotinate and nicotinamide metabolism: 8, 9
- Peptidoglycan biosynthesis: 7, 5
- Streptomycin biosynthesis: 7, 12
- Lysine biosynthesis: 7, 4
- Vitamin B6 metabolism: 7, 5
- Glyoxylate and dicarboxylate metabolism: 7, 7
- Naphthalene degradation: 7, 6
- Ubiquinone and other terpenoid-quinone biosynthesis: 7, 8
- Primary bile acid biosynthesis: 6, 5
- Anthocyanin biosynthesis: 6, 1
- Glutathione metabolism: 5, 5
- Sphingolipid metabolism: 4, 3
- beta-Alanine metabolism: 4, 5
- Ascorbate and aldarate metabolism: 4, 4
- Atrazine degradation: 4, 3
- Retinol metabolism: 4, 6
- Carbon fixation in photosynthetic organisms: 4, 6
- Tryptophan metabolism: 4, 3
- Glycerolipid metabolism: 4, 9
- Methane metabolism: 3, 5
- Phenylalanine metabolism: 3, 4
- Citrate cycle (TCA cycle): 3, 2
- Phosphonate and phosphinate metabolism: 3, 3
- Taurine and hypotaurine metabolism: 3, 6
- Geraniol degradation: 3, 1
- Steroid biosynthesis: 3, 1
- Lysine degradation: 3, 2
- Aminobenzoate degradation: 3, 2
- Valine, leucine and isoleucine degradation: 3, 1
- superpathway of chorismate metabolism: 3, 3
- Drug metabolism - cytochrome P450: 3, 5
- D-Glutamine and D-glutamate metabolism: 3, 3
- Limonene and pinene degradation: 2, 1
- Inositol phosphate metabolism: 2, 1
- Arachidonic acid metabolism: 2, 1
- Ether lipid metabolism: 2, 1
- Polycyclic aromatic hydrocarbon degradation: 2, 1
- Chloroalkane and chloroalkene degradation: 2, 5
- Fatty Acid Degradation: 2, 5
- D-Alanine metabolism: 2, 2
- Carotenoid biosynthesis: 2, 2
- Glycosphingolipid biosynthesis - ganglio series: 2, 2
- Benzoate degradation: 2, 2
- Zeatin biosynthesis: 2, 1
- Drug metabolism - other enzymes: 2, 2
- Tyrosine metabolism: 2, 10
- Biosynthesis of siderophore group nonribosomal peptides: 1, 1
- S-adenosyl-L-methionine cycle I: 1, 1
- superpathway of purines degradation in plants: 1, 1
- homospermidine biosynthesis: 1, 1
- (aminomethyl)phosphonate degradation: 1, 1
- Tropane, piperidine and pyridine alkaloid biosynthesis: 1, 1
- 2-deoxy-D-glucose 6-phosphate degradation: 1, 1
- pyruvate fermentation to opines: 1, 1
- L-proline biosynthesis II (from arginine): 1, 4
- poly(ribitol phosphate) wall teichoic acid biosynthesis I (B. subtilis): 1, 1
- fructan biosynthesis: 1, 2
- glycerol degradation I: 1, 5
- citrate lyase activation: 1, 1
- Clavulanic acid biosynthesis: 1, 2
- Synthesis and degradation of ketone bodies: 1, 1
- Lipoic acid metabolism: 1, 3
- succinoglycan biosynthesis: 1, 4
- Flavone and flavonol biosynthesis: 1, 2
- Butanoate metabolism: 1, 2
- rubber biosynthesis: 1, 1
- Nitrogen metabolism: 1, 1
- sophoraflavanone G biosynthesis: 1, 1
- galactitol degradation: 1, 1
- glycerol degradation V: 1, 4
- heterolactic fermentation: 1, 2
- ATP biosynthesis: 1, 4
- Lipopolysaccharide biosynthesis: 1, 1
- superpathway of methylglyoxal degradation: 1, 2
- aerobic respiration I (cytochrome c): 1, 1
- dibenzothiophene desulfurization: 1, 3
- lactose degradation II: 1, 1
- Cyanoamino acid metabolism: 1, 1
- ophiobolin F biosynthesis: 1, 3
- Metabolism of xenobiotics by cytochrome P450: 1, 5
- L-methionine salvage from L-homocysteine: 1, 1
- L-lysine biosynthesis V: 1, 1
- Sesquiterpenoid and triterpenoid biosynthesis: 1, 1
- superpathway of cytosolic glycolysis (plants), pyruvate dehydrogenase and TCA cycle: 1, 1
- Styrene degradation: 1, 1
- C5-Branched dibasic acid metabolism: 1, 1
- sedoheptulose bisphosphate bypass: 1, 3
- pentose phosphate pathway (oxidative branch) I: 1, 1
- superpathway of pentose and pentitol degradation: 1, 1
- L-leucine degradation I: 1, 0
- L-isoleucine degradation I: 1, 0
- enterobacterial common antigen biosynthesis: 1, 0
- superpathway of ergosterol biosynthesis I: 1, 0

Biomass reaction GramPositiveBiomass auto biomass: 41.2914 ATP + 0.00793966 NAD + 0.00793966 NADP + 0.00793966 CoA + 0.00793966 FAD + 0.00793966 Pyridoxal phosphate + 0.00793966 S-Adenosyl-L-methionine + 0.261005 L-Glutamate + 0.00793966 Heme + 0.00793966 Mn2+ + 0.409331 Glycine + 0.00793966 Zn2+ + 0.267561 L-Alanine + 0.0424026 GTP + 0.323695 L-Lysine + 0.148326 L-Aspartate + 0.00793966 GSH + 0.00793966 Sulfate + 0.193398 L-Arginine + 0.0261242 CTP + 0.261005 L-Glutamine + 0.216753 L-Serine + 0.00793966 TPP + 0.00793966 Cu2+ + 0.113498 L-Methionine + 0.0282247 UTP + 0.00793966 Ca2+ + 0.0544956 L-Tryptophan + 0.176189 L-Phenylalanine + 41.257 H+ + 0.11104 L-Tyrosine + 0.056954 L-Cysteine + 0.00793966 Tetrahydrofolate + 0.00793966 Cl- + 0.34746 L-Leucine + 0.0150339 dATP + 0.00793966 Putrescine + 0.0819482 L-Histidine + 0.161028 L-Proline + 0.148326 L-Asparagine + 0.00793966 Co2+ + 0.307716 L-Valine + 0.186842 L-Threonine + 0.00793966 Calomide + 0.00793966 10-Formyltetrahydrofolate + 0.00793966 K+ + 0.00793966 Riboflavin + 0.0118411 dGTP + 0.00793966 Mg + 0.00793966 Spermidine + 0.270429 L-Isoleucine + 0.00793966 5-Methyltetrahydrofolate + 0.0118411 dCTP + 0.0150339 TTP + 0.00793966 Siroheme + 0.00180606 Bactoprenyl diphosphate + 0.00793966 Fe2+ + 0.00793966 fe3 + 0.00180606 tcam + 0.00793966 ACP + 0.00793966 2-Demethylmenaquinone 8 + 0.00793966 Menaquinone 8 + 0.00858713 phosphatidylethanolamine dioctadecanoyl + 0.00858713 Phosphatidylglycerol dioctadecanoyl + 0.00793966 Ubiquinone-8 + 0.00180606 Peptidoglycan polymer (n subunits) + 0.00180606 glycerol teichoic acid (n=45), linked, unsubstituted + 0.00180606 glycerol teichoic acid (n=45), linked, D-ala substituted + 0.00180606 glycerol teichoic acid (n=45), linked, glucose substituted + 0.00858713 Diisoheptadecanoylphosphatidylethanolamine + 0.00858713 Dianteisoheptadecanoylphosphatidylethanolamine + 0.00858713 Diisoheptadecanoylphosphatidylglycerol + 0.00858713 Dianteisoheptadecanoylphosphatidylglycerol + 0.00180606 Stearoyllipoteichoic acid (n=24), linked, unsubstituted + 0.00180606 Isoheptadecanoyllipoteichoic acid (n=24), linked, unsubstituted + 0.00180606 Anteisoheptadecanoyllipoteichoic acid (n=24), linked, unsubstituted + 0.00180606 Stearoyllipoteichoic acid (n=24), linked, glucose substituted + 0.00180606 Isoheptadecanoyllipoteichoic acid (n=24), linked, glucose substituted + 0.00180606 Anteisoheptadecanoyllipoteichoic acid (n=24), linked, glucose substituted + 0.00180606 Stearoyllipoteichoic acid (n=24), linked, N-acetyl-D-glucosamine + 0.00180606 Isoheptadecanoyllipoteichoic acid (n=24), linked, N-acetyl-D-glucosamine + 0.00180606 Anteisoheptadecanoyllipoteichoic acid (n=24), linked, N-acetyl-D-glucosamine + 0.00180606 Stearoyllipoteichoic acid (n=24), linked, D-alanine substituted + 0.00180606 Isoheptadecanoyllipoteichoic acid (n=24), linked, D-alanine substituted + 0.00180606 Anteisoheptadecanoyllipoteichoic acid (n=24), linked, D-alanine substituted + 0.00858713 Stearoylcardiolipin (B. subtilis) + 0.00858713 Isoheptadecanoylcardiolipin (B. subtilis) + 0.00858713 Anteisoheptadecanoylcardiolipin (B. subtilis) + Protein biosynthesis + DNA replication + RNA transcription => 45.354 H2O + 41.257 ADP + 41.2491 Phosphate + 0.184896 PPi + 0.00793966 Dimethylbenzimidazole + 0.00793966 Cobinamide + Biomass + 0.00793966 apo-ACP + 0.00722423 Peptidoglycan polymer (n-1 subunits)